gapfilled_cpd00087_c0 (C-CoMP-STC/GEM-mit1002): Pyruvate metabolism
Organism: an organism or community that the file does not name
13 reactions and 16 genes.
The model file names no subsystems; reactions are grouped by the subsystem or pathway that their identifiers have in BiGG, VMH, KEGG or MetaCyc, so a group may be only a fragment of its pathway.

1. phosphate:oxaloacetate carboxy-lyase (adding phosphate;phosphoenolpyruvate-forming), EC 4.1.1.31
   Phosphate + Oxaloacetate + H+ <-> H2O + CO2 + Phosphoenolpyruvate  (cytosol)
   Genes: 3379

2. (S)-lactaldehyde:NAD+ oxidoreductase, EC 1.2.1.-, 1.2.1.21, 1.2.1.22
   H2O + NAD + L-Lactaldehyde <-> NADH + 2 H+ + L-Lactate  (cytosol)
   Genes: 3191

3. (S)-Lactate:ferricytochrome-c 2-oxidoreductase, EC 1.1.2.3
   2 Cytochrome c3+ + L-Lactate <-> Pyruvate + 2 H+ + 2 Cytochrome c2+  (cytosol)
   Genes: 3189 or 3602 or 3221

4. ATP:pyruvate,water phosphotransferase, EC 2.7.9.2
   H2O + ATP + Pyruvate -> Phosphate + AMP + Phosphoenolpyruvate + 3 H+  (cytosol)
   Genes: 1741

5. (R)-Lactate:NAD+ oxidoreductase, EC 1.1.1.28
   NAD + D-Lactate <-> NADH + Pyruvate + H+  (cytosol)
   Genes: 3222 or 1895 or 2582

6. Acetyl-CoA:formate C-acetyltransferase, EC 2.3.1.54
   Acetyl-CoA + Formate <-> CoA + Pyruvate  (cytosol)

7. lactate racemase, EC 5.1.2.1
   L-Lactate <-> D-Lactate  (cytosol)

8. Acetyl phosphate phosphohydrolase, EC 3.6.1.7
   H2O + Acetylphosphate -> Phosphate + Acetate + H+  (cytosol)
   Genes: 272

9. (R)-S-Lactoylglutathione hydrolase, EC 3.1.2.6
   H2O + (R)-S-Lactoylglutathione -> GSH + H+ + D-Lactate  (cytosol)
   Genes: 2409

10. (R)-S-Lactoylglutathione methylglyoxal-lyase (isomerizing), EC 4.4.1.5
   (R)-S-Lactoylglutathione <-> GSH + 2-Oxopropanal  (cytosol)
   Genes: 1210 or 2828

11. acetyl-CoA:glyoxylate C-acetyltransferase (thioester-hydrolysing, carboxymethyl-forming), EC 2.3.3.9, 4.1.3.2
   H2O + Acetyl-CoA + Glyoxalate -> CoA + H+ + L-Malate  (cytosol)
   Genes: 2735

12. (S)-malate:NAD+ oxidoreductase (decarboxylating), EC 1.1.1.38, 1.1.1.39
   NAD + L-Malate -> NADH + CO2 + Pyruvate  (cytosol)
   Genes: 439

13. (S)-Malate:NADP+ oxidoreductase(oxaloacetate-decarboxylating), EC 1.1.1.40
   NADP + L-Malate -> NADPH + CO2 + Pyruvate  (cytosol)
   Genes: 3548